AGORA2 Streptococcus mutans 4SM1: Miscellaneous
Organism: Streptococcus mutans 4SM1
7 reactions and 11 genes.

1. D-Glyceraldehyde 3-phosphate phosphatase
   L-arginine + Glyceraldehyde 3-phosphate <-> H+ + L-N2-(2-Carboxyethyl)arginine + phosphate  (cytosol)
   Genes: SMU22_RS08935 or murA [WP_002262937.1] or WP_002262980.1 or SMU22_RS00380

2. Carboxylic Acid Dissociation, EC 4.2.1.1
   CO2 + H2O <-> H+ + Bicarbonate  (cytosol)
   Genes: (SMU22_RS00935 or SMU22_RS02565 or WP_002272733.1) or WP_002262519.1

3. S-Adenosyl-L-Methionine:tRNA Guanine N7-Methyltransferase;, EC 2.1.1.33
   tRNA-Containing-N7-Methylguanine + S-Adenosyl-L-homocysteine + H+ <-> tRNA-Guanine + S-Adenosyl-L-methionine  (cytosol)
   Genes: WP_002265683.1

4. alcohol:NAD+ oxidoreductase
   2-Hydroxymethylnaphthalene + NAD+ <-> 2-Naphthaldehyde + H+ + NADH  (cytosol)
   Genes: SMU22_RS07745 or SMU22_RS03350

5. alcohol:NAD+ oxidoreductase
   1-Hydroxymethylnaphthalene + NAD+ <-> 1-Naphthaldehyde + H+ + NADH  (cytosol)
   Genes: SMU22_RS03350 or SMU22_RS07745

6. primary_alcohol:NAD+ oxidoreductase
   Primary alcohol + NAD+ <-> Aldehyde + H+ + NADH  (cytosol)
   Genes: SMU22_RS07745 or SMU22_RS03350

7. Secondary_alcohol:NAD+ oxidoreductase
   Secondary alcohol + NAD+ <-> H+ + Ketone + NADH  (cytosol)
   Genes: SMU22_RS07745 or SMU22_RS03350

Genes: SMU22_RS08935, murA, WP_002262980.1, SMU22_RS00380, SMU22_RS00935, SMU22_RS02565, WP_002272733.1, WP_002262519.1, WP_002265683.1, SMU22_RS07745, SMU22_RS03350